# Cardiolipin Biosynthesis CL(18:2(9Z,12Z)/18:0/20:3(11Z,14Z,17Z)/22:6(4Z,7Z,10Z,13Z,16Z,19Z)) (SMP0217318)

Organism: Homo sapiens
Category: Metabolite Pathway / Metabolic

## Summary
Cardiolipin (CL) is an important component of the inner mitochondrial membrane where it constitutes about 20% of the total lipid composition. It is essential for the optimal function of numerous enzymes that are involved in mitochondrial energy metabolism (Wikipedia). Cardiolipin biosynthesis occurs mainly in the mitochondria, but there also exists an alternative synthesis route for CDP-diacylglycerol that takes place in the endoplasmic reticulum. This second route may supplement this pathway. All membrane-localized enzymes are coloured dark green in the image. First, dihydroxyacetone phosphate (or glycerone phosphate) from glycolysis is used by the cytosolic enzyme glycerol-3-phosphate dehydrogenase [NAD(+)] to synthesize sn-glycerol 3-phosphate. Second, the mitochondrial outer membrane enzyme glycerol-3-phosphate acyltransferase esterifies an acyl-group to the sn-1 position of sn-glycerol 3-phosphate to form 1-acyl-sn-glycerol 3-phosphate (lysophosphatidic acid or LPA). Third, the enzyme 1-acyl-sn-glycerol-3-phosphate acyltransferase converts LPA into phosphatidic acid (PA or 1,2-diacyl-sn-glycerol 3-phosphate) by esterifying an acyl-group to the sn-2 position of the glycerol backbone. PA is then transferred to the inner mitochondrial membrane to continue cardiolipin synthesis. Fourth, magnesium-dependent phosphatidate cytidylyltransferase catalyzes the conversion of PA into CDP-diacylglycerol. Fifth, CDP-diacylglycerol--glycerol-3-phosphate 3-phosphatidyltransferase synthesizes phosphatidylglycerophosphate (PGP). Sixth, phosphatidylglycerophosphatase and protein-tyrosine phosphatase dephosphorylates PGP to form phosphatidylglycerol (PG). Last, cardiolipin synthase catalyzes the synthesis of cardiolipin by transferring a phosphatidyl group from a second CDP-diacylglycerol to PG. It requires a divalent metal cation cofactor.

## References
PMID 16678169, PMID 21173190, PMID 22409430, PMID 16460752, PMID 24549054, PMID 7772607, PMID 14702039, PMID 17974005